Escherichia_albertii_Metacyc (JunGeng/Microbiota-D3): biotin biosynthesis from 8-amino-7-oxononanoate I
Organism: Escherichia albertii
3 reactions and 4 genes.

reaction | equation | compartment | EC | gene rule | PMID
DAPASYN-RXN: 7,8-diaminopelargonic acid synthase;7,8-diaminopelargonic acid aminotransferase | 8-amino-7-oxononanoate + S-Adenosyl-L-methionine <-> 7,8-diaminopelargonate + S-adenosyl-4-methylsulfanyl-2-oxobutanoate | system | 2.6.1.62 | WP_113622842.1 | -
DETHIOBIOTIN-SYN-RXN: dethiobiotin synthetase | ATP + CO2 + 7,8-diaminopelargonate -> ADP + dethiobiotin + 3 H+ + phosphate | system | 6.3.3.3 | bioD or WP_044712285.1 | -
2.8.1.6-RXN: biotin synthase | dethiobiotin + 2 Reduced-2Fe-2S-Ferredoxins + 2 S-Adenosyl-L-methionine + S-sulfanyl-[sulfur acceptor] -> biotin + 2 5'-deoxyadenosine + 2 L-methionine + 2 Oxidized-2Fe-2S-Ferredoxins + Unsulfurated-Sulfur-Acceptors | system | 2.8.1.6 | WP_113622841.1 | -

Genes: bioD, WP_044712285.1, WP_113622842.1, WP_113622841.1